acrylonitrile degradation I in Serinicoccus marinus
Subsystem of Serinicoccus-marinus (paromita98/RECONSTRUCTION-OF-GENOME-SCALE-METABOLIC-MODEL), a genome-scale metabolic model of Serinicoccus marinus. It holds 7 reactions and 1 gene.

- H2O + Acetamide → NH3 + Acetate in the cytosol. Acetamide amidohydrolase (EC 3.5.1.4), encoded by NZ_CP043808_1_1644312_1645676. KEGG R00321; MetaNetX MNXR95815.
- H2O + H+ + 2-Phenylacetamide → NH3 + PACT in the cytosol. 2-phenylacetamide amidohydrolase (EC 3.5.1.4), encoded by NZ_CP043808_1_1644312_1645676. KEGG R02540; MetaNetX MNXR95813.
- H2O + Indole-3-acetamide → NH3 + Indoleacetate in the cytosol. Indole-3-acetamide amidohydrolase (EC 3.5.1.4), encoded by NZ_CP043808_1_1644312_1645676. KEGG R03096; MetaNetX MNXR95814.
- H2O + 4-Guanidinobutanamide → NH3 + 4-Guanidinobutanoate in the cytosol. 4-Guanidinobutanamide amidohydrolase (EC 3.5.1.4), encoded by NZ_CP043808_1_1644312_1645676. KEGG R03180; MetaNetX MNXR95812.
- H2O + Acrylamide → NH3 + Acrylate in the cytosol. AMID5 (EC 3.5.1.4), encoded by NZ_CP043808_1_1644312_1645676. KEGG R05551; MetaNetX MNXR95816.
- H2O + Benzamide → NH3 + Benzoate in the cytosol. Acylamide aminohydrolase (EC 3.5.1.4), encoded by NZ_CP043808_1_1644312_1645676. KEGG R05590; MetaNetX MNXR109702.
- H2O + Monocarboxylic acid amide → NH3 + Carboxylic acid in the cytosol. Monocarboxylic acid amide amidohydrolase (EC 3.5.1.4), encoded by NZ_CP043808_1_1644312_1645676. KEGG R03909; MetaNetX MNXR108518.